One subsystem of ecModel (SysBioChalmers/EnzymeConstrained_humanModels), a genome-scale metabolic model of Homo sapiens: 3437 reactions and 344 genes (part 10 of 15).

2046. V-Type ATPase, H+ Transporting, Lysosomal (No5)
   pmet_ATPasel [cytosol] + 7.1225e-07 prot_P21281 [extracellular] + 7.1225e-07 prot_P21283 [extracellular] + 7.1225e-07 prot_P36543 [extracellular] + 7.1225e-07 prot_P38606 [extracellular] + 7.1225e-07 prot_Q16864 [extracellular] + 7.1225e-07 prot_Q9UI12 [extracellular] + 7.1225e-07 prot_Q9Y5K8 [extracellular] + 7.1225e-07 prot_O95670 [extracellular] => ADP [cytosol] + H+ [lysosome] + Pi [cytosol]
   Genes: ATP6V1H and ATP6V1D and ATP6V1A and ATP6V1F and ATP6V1E1 and ATP6V1B2 and ATP6V1C1 and ATP6V1G2

2047. V-Type ATPase, H+ Transporting, Lysosomal (No6)
   pmet_ATPasel [cytosol] + 7.1225e-07 prot_O75348 [extracellular] + 7.1225e-07 prot_P21281 [extracellular] + 7.1225e-07 prot_P21283 [extracellular] + 7.1225e-07 prot_P38606 [extracellular] + 7.1225e-07 prot_Q16864 [extracellular] + 7.1225e-07 prot_Q9UI12 [extracellular] + 7.1225e-07 prot_Q9Y5K8 [extracellular] + 7.1225e-07 prot_Q96A05 [extracellular] => ADP [cytosol] + H+ [lysosome] + Pi [cytosol]
   Genes: ATP6V1H and ATP6V1D and ATP6V1A and ATP6V1F and ATP6V1G1 and ATP6V1B2 and ATP6V1C1 and ATP6V1E2

2048. Na+/K+ Exchanging ATPase (arm)
   ATP [cytosol] + H2O [cytosol] + K+ [extracellular] + Na+ [cytosol] => pmet_NaKt [cytosol]
   Genes: (ATP1A3 and ATP1B1) or (ATP1B1 and ATP1A1) or (ATP1A2 and ATP1B1) or (ATP1B3 and ATP1A1)

2049. Na+/K+ Exchanging ATPase (No1)
   pmet_NaKt [cytosol] + 9.2593e-05 prot_P05026 [extracellular] + 9.2593e-05 prot_P13637 [extracellular] => ADP [cytosol] + H+ [cytosol] + K+ [cytosol] + Na+ [extracellular] + Pi [cytosol]
   Genes: ATP1A3 and ATP1B1

2050. Na+/K+ Exchanging ATPase (No2)
   pmet_NaKt [cytosol] + 9.2593e-05 prot_P05026 [extracellular] + 9.2593e-05 prot_P05023 [extracellular] => ADP [cytosol] + H+ [cytosol] + K+ [cytosol] + Na+ [extracellular] + Pi [cytosol]
   Genes: ATP1B1 and ATP1A1

2051. Na+/K+ Exchanging ATPase (No3)
   pmet_NaKt [cytosol] + 9.2593e-05 prot_P05026 [extracellular] + 9.2593e-05 prot_P50993 [extracellular] => ADP [cytosol] + H+ [cytosol] + K+ [cytosol] + Na+ [extracellular] + Pi [cytosol]
   Genes: ATP1A2 and ATP1B1

2052. Na+/K+ Exchanging ATPase (No4)
   pmet_NaKt [cytosol] + 9.2593e-05 prot_P05023 [extracellular] + 9.2593e-05 prot_P54709 [extracellular] => ADP [cytosol] + H+ [cytosol] + K+ [cytosol] + Na+ [extracellular] + Pi [cytosol]
   Genes: ATP1B3 and ATP1A1

2053. Phosphatidylserine Flippase (No1)
   ATP [cytosol] + H2O [cytosol] + PS-LD pool [cytosol] + 2.1786e-06 prot_Q9Y2Q0 [extracellular] => ADP [cytosol] + H+ [cytosol] + Pi [cytosol] + PS-LD pool [mitochondria]
   Genes: ATP8A1

2054. Acid Phosphatase (FMN), Extracellular (No1)
   H2O + FMN + 1.0767e-06 prot_P24666 => Pi + riboflavin  (extracellular)
   Genes: ACP1

2055. (reversible)
   riboflavin [extracellular] => riboflavin [cytosol]

2056. Secretion of Riboflavin
   ATP [cytosol] + H2O [cytosol] + riboflavin [cytosol] => ADP [cytosol] + H+ [cytosol] + Pi [cytosol] + riboflavin [extracellular]
   Genes: SLC52A2

2057. HMR_6505
   riboflavin [cytosol] => riboflavin [extracellular]

2058. Uptake of Rtotal3  (No1)
   ATP [cytosol] + CoA [cytosol] + R Total 3 Position [extracellular] + 4.6296e-05 prot_Q6P1M0 [extracellular] => AMP [cytosol] + PPi [cytosol] + R Total 3 Coenzyme A [cytosol]
   Genes: SLC27A4

2059. Uptake of Rtotal  (No1)
   ATP [cytosol] + CoA [cytosol] + R Total [extracellular] + 4.6296e-05 prot_Q6P1M0 [extracellular] => AMP [cytosol] + PPi [cytosol] + R Total Coenzyme A [cytosol]
   Genes: SLC27A4

2060. 1-Alkyl 2-Acylglycerol 3-Phosphocholine Transport (arm)
   1-alkyl-2-lysoglycerol-3-phosphocholine + ATP + H2O => pmet_AK2LGCHOLABCt  (cytosol)
   Genes: ATP8B1 or ATP8B2 or ABCA1

2061. 1-Alkyl 2-Acylglycerol 3-Phosphocholine Transport (No1)
   pmet_AK2LGCHOLABCt [cytosol] + 2.1786e-06 prot_O43520 [extracellular] => 1-alkyl-2-lysoglycerol-3-phosphocholine [extracellular] + ADP [cytosol] + H+ [cytosol] + Pi [cytosol]
   Genes: ATP8B1

2062. 1-Alkyl 2-Acylglycerol 3-Phosphocholine Transport (No2)
   pmet_AK2LGCHOLABCt [cytosol] + 2.1786e-06 prot_P98198 [extracellular] => 1-alkyl-2-lysoglycerol-3-phosphocholine [extracellular] + ADP [cytosol] + H+ [cytosol] + Pi [cytosol]
   Genes: ATP8B2

2063. 1-Alkyl 2-Acylglycerol 3-Phosphocholine Transport (No3)
   2.1786e-06 prot_O95477 [extracellular] + pmet_AK2LGCHOLABCt [cytosol] => 1-alkyl-2-lysoglycerol-3-phosphocholine [extracellular] + ADP [cytosol] + H+ [cytosol] + Pi [cytosol]
   Genes: ABCA1

2064. Transport of 15-Hydroxy- (8Z, 11Z, 13E)-Eicosatrienoate, Active (arm)
   ATP [cytosol] + H2O [cytosol] + 15(S)-HETrE [extracellular] => pmet_CE2537ABCt [cytosol]
   Genes: SLC27A5 or SLC27A1 or SLC27A2 or SLC27A3 or SLC27A4

2065. Transport of 15-Hydroxy- (8Z, 11Z, 13E)-Eicosatrienoate, Active (No1)
   0.00017815 prot_Q9Y2P5 [extracellular] + pmet_CE2537ABCt [cytosol] => 15(S)-HETrE [cytosol] + ADP [cytosol] + H+ [cytosol] + Pi [cytosol]
   Genes: SLC27A5

2066. Transport of 15-Hydroxy- (8Z, 11Z, 13E)-Eicosatrienoate, Active (No2)
   4.6296e-05 prot_Q6PCB7 [extracellular] + pmet_CE2537ABCt [cytosol] => 15(S)-HETrE [cytosol] + ADP [cytosol] + H+ [cytosol] + Pi [cytosol]
   Genes: SLC27A1

2067. Transport of 15-Hydroxy- (8Z, 11Z, 13E)-Eicosatrienoate, Active (No3)
   0.0095785 prot_O14975 [extracellular] + pmet_CE2537ABCt [cytosol] => 15(S)-HETrE [cytosol] + ADP [cytosol] + H+ [cytosol] + Pi [cytosol]
   Genes: SLC27A2

2068. Transport of 15-Hydroxy- (8Z, 11Z, 13E)-Eicosatrienoate, Active (No4)
   4.6296e-05 prot_Q5K4L6 [extracellular] + pmet_CE2537ABCt [cytosol] => 15(S)-HETrE [cytosol] + ADP [cytosol] + H+ [cytosol] + Pi [cytosol]
   Genes: SLC27A3

2069. Transport of 15-Hydroxy- (8Z, 11Z, 13E)-Eicosatrienoate, Active (No5)
   4.6296e-05 prot_Q6P1M0 [extracellular] + pmet_CE2537ABCt [cytosol] => 15(S)-HETrE [cytosol] + ADP [cytosol] + H+ [cytosol] + Pi [cytosol]
   Genes: SLC27A4

2070. Transport of 1-Alkyl 2-Acteylglycerol 3-Phosphocholine  (arm)
   2-acetyl-1-alkyl-sn-glycero-3-phosphocholine + ATP + H2O => pmet_PAFABCt  (cytosol)
   Genes: ATP8B1 or ATP8B2 or ABCA1

2071. Transport of 1-Alkyl 2-Acteylglycerol 3-Phosphocholine  (No1)
   2.1786e-06 prot_O43520 [extracellular] + pmet_PAFABCt [cytosol] => 2-acetyl-1-alkyl-sn-glycero-3-phosphocholine [extracellular] + ADP [cytosol] + H+ [cytosol] + Pi [cytosol]
   Genes: ATP8B1

2072. Transport of 1-Alkyl 2-Acteylglycerol 3-Phosphocholine  (No2)
   2.1786e-06 prot_P98198 [extracellular] + pmet_PAFABCt [cytosol] => 2-acetyl-1-alkyl-sn-glycero-3-phosphocholine [extracellular] + ADP [cytosol] + H+ [cytosol] + Pi [cytosol]
   Genes: ATP8B2

2073. Transport of 1-Alkyl 2-Acteylglycerol 3-Phosphocholine  (No3)
   2.1786e-06 prot_O95477 [extracellular] + pmet_PAFABCt [cytosol] => 2-acetyl-1-alkyl-sn-glycero-3-phosphocholine [extracellular] + ADP [cytosol] + H+ [cytosol] + Pi [cytosol]
   Genes: ABCA1

2074. (reversible) (arm)
   FAD => pmet_HMR_6512_REV  (extracellular)
   Genes: MTREX or PHPT1 or MTMR1 or PLPP1 or TRNT1 or MTMR2 or SGPP1 or MTMR6 or PLPP2 or PLPP3

2075. (reversible) (No1)
   1.2513e-05 prot_P42285 [extracellular] + pmet_HMR_6512_REV [extracellular] => FAD [cytosol]
   Genes: MTREX

2076. (reversible) (No2)
   1.5432e-05 prot_Q9NRX4 [extracellular] + pmet_HMR_6512_REV [extracellular] => FAD [cytosol]
   Genes: PHPT1

2077. (reversible) (No3)
   2.8607e-07 prot_Q13613 [extracellular] + pmet_HMR_6512_REV [extracellular] => FAD [cytosol]
   Genes: MTMR1

2078. (reversible) (No4)
   7.8468e-07 prot_O14494 [extracellular] + pmet_HMR_6512_REV [extracellular] => FAD [cytosol]
   Genes: PLPP1

2079. (reversible) (No5)
   0.0030864 prot_Q96Q11 [extracellular] + pmet_HMR_6512_REV [extracellular] => FAD [cytosol]
   Genes: TRNT1

2080. (reversible) (No6)
   2.8607e-07 prot_Q13614 [extracellular] + pmet_HMR_6512_REV [extracellular] => FAD [cytosol]
   Genes: MTMR2

2081. (reversible) (No7)
   2.8607e-07 prot_Q9BX95 [extracellular] + pmet_HMR_6512_REV [extracellular] => FAD [cytosol]
   Genes: SGPP1

2082. (reversible) (No8)
   2.8607e-07 prot_Q9Y217 [extracellular] + pmet_HMR_6512_REV [extracellular] => FAD [cytosol]
   Genes: MTMR6

2083. (reversible) (No9)
   7.8468e-07 prot_O43688 [extracellular] + pmet_HMR_6512_REV [extracellular] => FAD [cytosol]
   Genes: PLPP2

2084. (reversible) (No10)
   7.8468e-07 prot_O14495 [extracellular] + pmet_HMR_6512_REV [extracellular] => FAD [cytosol]
   Genes: PLPP3

2085. (reversible) (No1)
   GDP [mitochondria] + GTP [cytosol] + 5.2411e-06 prot_P47895 [extracellular] => GDP [cytosol] + GTP [mitochondria]
   Genes: ALDH1A3

2086. (reversible) (arm)
   ADP [peroxisome] + ATP [cytosol] => pmet_HMR_4908_REV [peroxisome]
   Genes: NME1-NME2 or NME3 or NME4 or NME7 or AK9 or NME6 or NME1 or NME2

2087. (reversible) (No1)
   1.0522e-06 prot_Q13232 [extracellular] + pmet_HMR_4908_REV [peroxisome] => ADP [cytosol] + ATP [peroxisome]
   Genes: NME3

2088. (reversible) (No2)
   1.0522e-06 prot_O00746 [extracellular] + pmet_HMR_4908_REV [peroxisome] => ADP [cytosol] + ATP [peroxisome]
   Genes: NME4

2089. (reversible) (No3)
   1.0522e-06 prot_Q9Y5B8 [extracellular] + pmet_HMR_4908_REV [peroxisome] => ADP [cytosol] + ATP [peroxisome]
   Genes: NME7

2090. (reversible) (No4)
   1.0522e-06 prot_Q5TCS8 [extracellular] + pmet_HMR_4908_REV [peroxisome] => ADP [cytosol] + ATP [peroxisome]
   Genes: AK9

2091. (reversible) (No5)
   1.0522e-06 prot_O75414 [extracellular] + pmet_HMR_4908_REV [peroxisome] => ADP [cytosol] + ATP [peroxisome]
   Genes: NME6

2092. (reversible) (No6)
   1.0522e-06 prot_P15531 [extracellular] + pmet_HMR_4908_REV [peroxisome] => ADP [cytosol] + ATP [peroxisome]
   Genes: NME1

2093. (reversible) (No7)
   1.0522e-06 prot_P22392 [extracellular] + pmet_HMR_4908_REV [peroxisome] => ADP [cytosol] + ATP [peroxisome]
   Genes: NME2

2094. HMR_1593
   7alpha,12alpha-dihydroxycholest-4-en-3-one [cytosol] => 7alpha,12alpha-dihydroxycholest-4-en-3-one [endoplasmic reticulum]

2095. (reversible)
   7alpha,12alpha-dihydroxycholest-4-en-3-one [endoplasmic reticulum] => 7alpha,12alpha-dihydroxycholest-4-en-3-one [cytosol]

2096. Transport of 7Alpha, 12Alpha-Dihydroxycholest-4-En-3-One, Active Transport
   7alpha,12alpha-dihydroxycholest-4-en-3-one [cytosol] + ATP [cytosol] + H2O [cytosol] => ADP [cytosol] + H+ [cytosol] + Pi [cytosol] + 7alpha,12alpha-dihydroxycholest-4-en-3-one [extracellular]
   Genes: ABCC3

2097. HMR_1622
   3alpha,7alpha,12alpha-trihydroxy-5beta-cholestanate [cytosol] + ATP [cytosol] + H2O [cytosol] => 3alpha,7alpha,12alpha-trihydroxy-5beta-cholestanate [peroxisome] + ADP [cytosol] + Pi [cytosol]
   Genes: ABCD3

2098. HMR_1656
   choloyl-CoA [cytosol] => choloyl-CoA [peroxisome]

2099. (reversible)
   choloyl-CoA [peroxisome] => choloyl-CoA [cytosol]

2100. HMR 7758
   choloyl-CoA [cytosol] + H+ [inner mitochondria] => choloyl-CoA [mitochondria] + H+ [mitochondria]
   Genes: DBI

2101. ATP-Binding Cassette (ABC) Tcdb:3.A.1.203.3
   ATP [cytosol] + choloyl-CoA [cytosol] + H2O [cytosol] => ADP [cytosol] + choloyl-CoA [peroxisome] + H+ [cytosol] + Pi [cytosol]
   Genes: ABCD1

2102. HMR_1679
   5beta-cholestane-3alpha,7alpha-diol [cytosol] => 5beta-cholestane-3alpha,7alpha-diol [mitochondria]

2103. (reversible)
   5beta-cholestane-3alpha,7alpha-diol [mitochondria] => 5beta-cholestane-3alpha,7alpha-diol [cytosol]

2104. HMR_1695
   3alpha,7alpha-dihydroxy-5beta-cholestanate [cytosol] => 3alpha,7alpha-dihydroxy-5beta-cholestanate [endoplasmic reticulum]

2105. (reversible)
   3alpha,7alpha-dihydroxy-5beta-cholestanate [endoplasmic reticulum] => 3alpha,7alpha-dihydroxy-5beta-cholestanate [cytosol]

2106. HMR_1696
   3alpha,7alpha-dihydroxy-5beta-cholestanate [cytosol] + ATP [cytosol] + H2O [cytosol] => 3alpha,7alpha-dihydroxy-5beta-cholestanate [peroxisome] + ADP [cytosol] + Pi [cytosol]
   Genes: ABCD3

2107. ATP-Binding Cassette (ABC) Tcdb:3.A.1.203.1
   3alpha,7alpha-dihydroxy-5beta-cholestanate [cytosol] + ATP [cytosol] + H2O [cytosol] => 3alpha,7alpha-dihydroxy-5beta-cholestanate [peroxisome] + ADP [cytosol] + H+ [cytosol] + Pi [cytosol]
   Genes: ABCD3

2108. Transport of 3Alpha, 7Alpha-Dihydroxy-5Beta-Cholestanate, Active Transport
   3alpha,7alpha-dihydroxy-5beta-cholestanate [cytosol] + ATP [cytosol] + H2O [cytosol] => ADP [cytosol] + H+ [cytosol] + Pi [cytosol] + 3alpha,7alpha-dihydroxy-5beta-cholestanate [extracellular]
   Genes: ABCC3

2109. (arm)
   3alpha,7alpha-dihydroxy-5beta-cholestanate => pmet_HMR_1694  (cytosol)
   Genes: ACAA1 or HADHB or MYO5B or ACAA2

2110. (No1)
   1.8769e-05 prot_P09110 [extracellular] + pmet_HMR_1694 [cytosol] => 3alpha,7alpha-dihydroxy-5beta-cholestanate [mitochondria]
   Genes: ACAA1

2111. (reversible) (arm)
   3alpha,7alpha-dihydroxy-5beta-cholestanate => pmet_HMR_1694_REV  (mitochondria)
   Genes: ACAA1 or HADHB or MYO5B or ACAA2

2112. (reversible) (No1)
   1.8769e-05 prot_P09110 [extracellular] + pmet_HMR_1694_REV [mitochondria] => 3alpha,7alpha-dihydroxy-5beta-cholestanate [cytosol]
   Genes: ACAA1

2113. (reversible) (No2)
   1.8769e-05 prot_P55084 [extracellular] + pmet_HMR_1694_REV [mitochondria] => 3alpha,7alpha-dihydroxy-5beta-cholestanate [cytosol]
   Genes: HADHB

2114. (reversible) (No3)
   1.8769e-05 prot_Q9ULV0 [extracellular] + pmet_HMR_1694_REV [mitochondria] => 3alpha,7alpha-dihydroxy-5beta-cholestanate [cytosol]
   Genes: MYO5B

2115. (reversible) (No4)
   1.8769e-05 prot_P42765 [extracellular] + pmet_HMR_1694_REV [mitochondria] => 3alpha,7alpha-dihydroxy-5beta-cholestanate [cytosol]
   Genes: ACAA2

2116. (No2)
   1.8769e-05 prot_P55084 [extracellular] + pmet_HMR_1694 [cytosol] => 3alpha,7alpha-dihydroxy-5beta-cholestanate [mitochondria]
   Genes: HADHB

2117. (No3)
   1.8769e-05 prot_Q9ULV0 [extracellular] + pmet_HMR_1694 [cytosol] => 3alpha,7alpha-dihydroxy-5beta-cholestanate [mitochondria]
   Genes: MYO5B

2118. (No4)
   1.8769e-05 prot_P42765 [extracellular] + pmet_HMR_1694 [cytosol] => 3alpha,7alpha-dihydroxy-5beta-cholestanate [mitochondria]
   Genes: ACAA2

2119. HMR 0194
   ATP [cytosol] + H2O [cytosol] + tridecylic acid [cytosol] => ADP [cytosol] + Pi [cytosol] + tridecylic acid [extracellular]
   Genes: ABCA1

2120. (arm)
   tridecylic acid => pmet_HMR_0191  (extracellular)
   Genes: FABP3 or SLC27A1 or CD36 or SLC27A3 or FABP5 or SLC27A4 or FABP6

2121. (No1)
   4.6296e-05 prot_P05413 [extracellular] + pmet_HMR_0191 [extracellular] => tridecylic acid [cytosol]
   Genes: FABP3

2122. (No2)
   4.6296e-05 prot_Q6PCB7 [extracellular] + pmet_HMR_0191 [extracellular] => tridecylic acid [cytosol]
   Genes: SLC27A1

2123. (No3)
   4.6296e-05 prot_P16671 [extracellular] + pmet_HMR_0191 [extracellular] => tridecylic acid [cytosol]
   Genes: CD36

2124. (No4)
   4.6296e-05 prot_Q5K4L6 [extracellular] + pmet_HMR_0191 [extracellular] => tridecylic acid [cytosol]
   Genes: SLC27A3

2125. (No5)
   4.6296e-05 prot_Q01469 [extracellular] + pmet_HMR_0191 [extracellular] => tridecylic acid [cytosol]
   Genes: FABP5

2126. (No6)
   4.6296e-05 prot_Q6P1M0 [extracellular] + pmet_HMR_0191 [extracellular] => tridecylic acid [cytosol]
   Genes: SLC27A4

2127. (No7)
   4.6296e-05 prot_P51161 [extracellular] + pmet_HMR_0191 [extracellular] => tridecylic acid [cytosol]
   Genes: FABP6

2128. HMR_0198
   ATP [cytosol] + H2O [cytosol] + myristic acid [cytosol] => ADP [cytosol] + myristic acid [extracellular] + Pi [cytosol]
   Genes: ABCA1

2129. (arm)
   myristic acid => pmet_HMR_0195  (extracellular)
   Genes: FABP3 or SLC27A1 or CD36 or SLC27A3 or FABP5 or SLC27A4 or FABP6

2130. (No1)
   4.6296e-05 prot_P05413 [extracellular] + pmet_HMR_0195 [extracellular] => myristic acid [cytosol]
   Genes: FABP3

2131. ATP-Binding Cassette (ABC) Tcdb:3.A.1.211.1, EC 2.3.1.86
   ATP [cytosol] + H2O [cytosol] + myristic acid [cytosol] => ADP [cytosol] + H+ [cytosol] + myristic acid [extracellular] + Pi [cytosol]
   Genes: ABCA1

2132. (No2)
   4.6296e-05 prot_Q6PCB7 [extracellular] + pmet_HMR_0195 [extracellular] => myristic acid [cytosol]
   Genes: SLC27A1

2133. (No3)
   4.6296e-05 prot_P16671 [extracellular] + pmet_HMR_0195 [extracellular] => myristic acid [cytosol]
   Genes: CD36

2134. (No4)
   4.6296e-05 prot_Q5K4L6 [extracellular] + pmet_HMR_0195 [extracellular] => myristic acid [cytosol]
   Genes: SLC27A3

2135. (No5)
   4.6296e-05 prot_Q01469 [extracellular] + pmet_HMR_0195 [extracellular] => myristic acid [cytosol]
   Genes: FABP5

2136. (No6)
   4.6296e-05 prot_Q6P1M0 [extracellular] + pmet_HMR_0195 [extracellular] => myristic acid [cytosol]
   Genes: SLC27A4

2137. (No7)
   4.6296e-05 prot_P51161 [extracellular] + pmet_HMR_0195 [extracellular] => myristic acid [cytosol]
   Genes: FABP6

2138. HMR 0211
   ATP [cytosol] + H2O [cytosol] + physeteric acid [cytosol] => ADP [cytosol] + physeteric acid [extracellular] + Pi [cytosol]
   Genes: ABCA1

2139. (arm)
   physeteric acid => pmet_HMR_0208  (extracellular)
   Genes: FABP3 or SLC27A1 or CD36 or SLC27A3 or FABP5 or SLC27A4 or FABP6

2140. (No1)
   4.6296e-05 prot_P05413 [extracellular] + pmet_HMR_0208 [extracellular] => physeteric acid [cytosol]
   Genes: FABP3

2141. (No2)
   4.6296e-05 prot_Q6PCB7 [extracellular] + pmet_HMR_0208 [extracellular] => physeteric acid [cytosol]
   Genes: SLC27A1

2142. (No3)
   4.6296e-05 prot_P16671 [extracellular] + pmet_HMR_0208 [extracellular] => physeteric acid [cytosol]
   Genes: CD36

2143. (No4)
   4.6296e-05 prot_Q5K4L6 [extracellular] + pmet_HMR_0208 [extracellular] => physeteric acid [cytosol]
   Genes: SLC27A3

2144. (No5)
   4.6296e-05 prot_Q01469 [extracellular] + pmet_HMR_0208 [extracellular] => physeteric acid [cytosol]
   Genes: FABP5

2145. (No6)
   4.6296e-05 prot_Q6P1M0 [extracellular] + pmet_HMR_0208 [extracellular] => physeteric acid [cytosol]
   Genes: SLC27A4

2146. (No7)
   4.6296e-05 prot_P51161 [extracellular] + pmet_HMR_0208 [extracellular] => physeteric acid [cytosol]
   Genes: FABP6

2147. HMR 0215
   ATP [cytosol] + H2O [cytosol] + pentadecylic acid [cytosol] => ADP [cytosol] + pentadecylic acid [extracellular] + Pi [cytosol]
   Genes: ABCA1

2148. (arm)
   pentadecylic acid => pmet_HMR_0212  (extracellular)
   Genes: FABP3 or SLC27A1 or CD36 or SLC27A3 or FABP5 or SLC27A4 or FABP6

2149. (No1)
   4.6296e-05 prot_P05413 [extracellular] + pmet_HMR_0212 [extracellular] => pentadecylic acid [cytosol]
   Genes: FABP3

2150. (No2)
   4.6296e-05 prot_Q6PCB7 [extracellular] + pmet_HMR_0212 [extracellular] => pentadecylic acid [cytosol]
   Genes: SLC27A1

2151. (No3)
   4.6296e-05 prot_P16671 [extracellular] + pmet_HMR_0212 [extracellular] => pentadecylic acid [cytosol]
   Genes: CD36

2152. (No4)
   4.6296e-05 prot_Q5K4L6 [extracellular] + pmet_HMR_0212 [extracellular] => pentadecylic acid [cytosol]
   Genes: SLC27A3

2153. (No5)
   4.6296e-05 prot_Q01469 [extracellular] + pmet_HMR_0212 [extracellular] => pentadecylic acid [cytosol]
   Genes: FABP5

2154. (No6)
   4.6296e-05 prot_Q6P1M0 [extracellular] + pmet_HMR_0212 [extracellular] => pentadecylic acid [cytosol]
   Genes: SLC27A4

2155. (No7)
   4.6296e-05 prot_P51161 [extracellular] + pmet_HMR_0212 [extracellular] => pentadecylic acid [cytosol]
   Genes: FABP6

2156. HMR_0224
   ATP [cytosol] + H2O [cytosol] + palmitate [cytosol] => ADP [cytosol] + palmitate [extracellular] + Pi [cytosol]
   Genes: ABCA1

2157. (arm)
   palmitate => pmet_HMR_0216  (extracellular)
   Genes: FABP3 or SLC27A1 or CD36 or SLC27A3 or FABP5 or SLC27A4 or FABP6

2158. (No1)
   0.010684 prot_P05413 [extracellular] + pmet_HMR_0216 [extracellular] => palmitate [cytosol]
   Genes: FABP3

2159. ATP-Binding Cassette (ABC) Tcdb:3.A.1.211.1, EC 1.3.3.6
   ATP [cytosol] + H2O [cytosol] + palmitate [cytosol] => ADP [cytosol] + H+ [cytosol] + palmitate [extracellular] + Pi [cytosol]
   Genes: ABCA1

2160. (arm)
   Na+ + palmitate => pmet_HMR_8939  (extracellular)
   Genes: SLC27A1 or SLC27A3 or SLC27A4

2161. (No1)
   0.010684 prot_Q6PCB7 [extracellular] + pmet_HMR_8939 [extracellular] => Na+ [cytosol] + palmitate [cytosol]
   Genes: SLC27A1

2162. ATP-Binding Cassette (ABC) Tcdb:3.A.1.203.3
   ATP [cytosol] + H2O [cytosol] + palmitate [cytosol] => ADP [cytosol] + H+ [cytosol] + palmitate [peroxisome] + Pi [cytosol]
   Genes: ABCD1

2163. HMR_9678
   palmitate [peroxisome] => palmitate [cytosol]

2164. (No2)
   0.010684 prot_Q5K4L6 [extracellular] + pmet_HMR_8939 [extracellular] => Na+ [cytosol] + palmitate [cytosol]
   Genes: SLC27A3

2165. (No3)
   0.010684 prot_Q6P1M0 [extracellular] + pmet_HMR_8939 [extracellular] => Na+ [cytosol] + palmitate [cytosol]
   Genes: SLC27A4

2166. Transport of Hexadecanoate (No1)
   ATP [cytosol] + CoA [cytosol] + palmitate [extracellular] + 4.6296e-05 prot_Q6P1M0 [extracellular] => AMP [cytosol] + palmitoyl-CoA [cytosol] + PPi [cytosol]
   Genes: SLC27A4

2167. HMR_3011
   ATP [cytosol] + H2O [cytosol] + palmitoyl-CoA [cytosol] => ADP [cytosol] + palmitoyl-CoA [peroxisome] + Pi [cytosol]
   Genes: IDH3G or ABCD1 or SLC6A8 or SSR4 or BCAP31 or PLXNB3 or L1CAM

2168. Transport of Palmitoylcoa into Peroxisomes
   ATP [cytosol] + H2O [cytosol] + palmitoyl-CoA [cytosol] => ADP [cytosol] + H+ [cytosol] + palmitoyl-CoA [peroxisome] + Pi [cytosol]
   Genes: ABCD1

2169. (No2)
   0.010684 prot_Q6PCB7 [extracellular] + pmet_HMR_0216 [extracellular] => palmitate [cytosol]
   Genes: SLC27A1

2170. (No3)
   0.010684 prot_P16671 [extracellular] + pmet_HMR_0216 [extracellular] => palmitate [cytosol]
   Genes: CD36

2171. (No4)
   0.010684 prot_Q5K4L6 [extracellular] + pmet_HMR_0216 [extracellular] => palmitate [cytosol]
   Genes: SLC27A3

2172. (No5)
   0.010684 prot_Q01469 [extracellular] + pmet_HMR_0216 [extracellular] => palmitate [cytosol]
   Genes: FABP5

2173. (No6)
   0.010684 prot_Q6P1M0 [extracellular] + pmet_HMR_0216 [extracellular] => palmitate [cytosol]
   Genes: SLC27A4

2174. (No7)
   0.010684 prot_P51161 [extracellular] + pmet_HMR_0216 [extracellular] => palmitate [cytosol]
   Genes: FABP6

2175. HMR_0231
   ATP [cytosol] + H2O [cytosol] + palmitolate [cytosol] => ADP [cytosol] + palmitolate [extracellular] + Pi [cytosol]
   Genes: ABCA1

2176. (arm)
   palmitolate => pmet_HMR_0225  (extracellular)
   Genes: FABP3 or SLC27A1 or CD36 or SLC27A3 or FABP5 or SLC27A4 or FABP6

2177. (No1)
   4.6296e-05 prot_P05413 [extracellular] + pmet_HMR_0225 [extracellular] => palmitolate [cytosol]
   Genes: FABP3

2178. ATP-Binding Cassette (ABC) Tcdb:3.A.1.211.1
   ATP [cytosol] + H2O [cytosol] + palmitolate [cytosol] => ADP [cytosol] + H+ [cytosol] + palmitolate [extracellular] + Pi [cytosol]
   Genes: ABCA1

2179. Transport of Hexadecenoate (N-C16:1) via Carnitine Antiport, Mitochondrial, EC 2.7.1.91
   L-carnitine [mitochondria] + palmitolate [cytosol] => L-carnitine [cytosol] + palmitolate [mitochondria]

2180. HMR_8676
   L-carnitine [cytosol] => L-carnitine [extracellular]
   Genes: SLC22A4 or SLC22A5

2181. HMR_8677
   L-carnitine [extracellular] + Na+ [extracellular] => L-carnitine [cytosol] + Na+ [cytosol]
   Genes: SLC22A5

2182. HMR_2590
   L-carnitine [cytosol] => L-carnitine [mitochondria]
   Genes: SLC25A20 or SLC22A5

2183. (reversible) (arm)
   butyryl-CoA [cytosol] + L-carnitine [mitochondria] => pmet_HMR_0158_REV [cytosol]
   Genes: ELOVL5 or AGPAT4 or TAFAZZIN or LPCAT3 or LPGAT1 or MBOAT7 or ESCO1 or MBOAT2 or EGFR or OXSM or AGPAT3 or SLC33A1 or ELOVL6 or ESCO2 or LPCAT4 or HYAL3

2184. (reversible) (No1)
   1.8519e-05 prot_Q9NYP7 [extracellular] + pmet_HMR_0158_REV [cytosol] => butyryl-CoA [mitochondria] + L-carnitine [cytosol]
   Genes: ELOVL5

2185. (arm)
   butyryl-CoA [mitochondria] + L-carnitine [cytosol] => pmet_HMR_0158 [mitochondria]
   Genes: ELOVL5 or AGPAT4 or TAFAZZIN or LPCAT3 or LPGAT1 or MBOAT7 or ESCO1 or MBOAT2 or EGFR or OXSM or AGPAT3 or SLC33A1 or ELOVL6 or ESCO2 or LPCAT4 or HYAL3

2186. (No1)
   1.8519e-05 prot_Q9NYP7 [extracellular] + pmet_HMR_0158 [mitochondria] => butyryl-CoA [cytosol] + L-carnitine [mitochondria]
   Genes: ELOVL5

2187. (No2)
   1.8519e-05 prot_Q9NRZ5 [extracellular] + pmet_HMR_0158 [mitochondria] => butyryl-CoA [cytosol] + L-carnitine [mitochondria]
   Genes: AGPAT4

2188. (No3)
   pmet_HMR_0158 [mitochondria] + 5.0413e-07 prot_Q16635 [extracellular] => butyryl-CoA [cytosol] + L-carnitine [mitochondria]
   Genes: TAFAZZIN

2189. (No4)
   0.00038389 prot_Q6P1A2 [extracellular] + pmet_HMR_0158 [mitochondria] => butyryl-CoA [cytosol] + L-carnitine [mitochondria]
   Genes: LPCAT3

2190. (No5)
   1.8519e-05 prot_Q92604 [extracellular] + pmet_HMR_0158 [mitochondria] => butyryl-CoA [cytosol] + L-carnitine [mitochondria]
   Genes: LPGAT1

2191. (No6)
   1.8519e-05 prot_Q96N66 [extracellular] + pmet_HMR_0158 [mitochondria] => butyryl-CoA [cytosol] + L-carnitine [mitochondria]
   Genes: MBOAT7

2192. (No7)
   1.8519e-05 prot_Q5FWF5 [extracellular] + pmet_HMR_0158 [mitochondria] => butyryl-CoA [cytosol] + L-carnitine [mitochondria]
   Genes: ESCO1

2193. (No8)
   1.8519e-05 prot_Q6ZWT7 [extracellular] + pmet_HMR_0158 [mitochondria] => butyryl-CoA [cytosol] + L-carnitine [mitochondria]
   Genes: MBOAT2

2194. (No9)
   7.0146e-07 prot_P00533 [extracellular] + pmet_HMR_0158 [mitochondria] => butyryl-CoA [cytosol] + L-carnitine [mitochondria]
   Genes: EGFR

2195. (No10)
   5.0413e-07 prot_Q9NWU1 [extracellular] + pmet_HMR_0158 [mitochondria] => butyryl-CoA [cytosol] + L-carnitine [mitochondria]
   Genes: OXSM

2196. (No11)
   1.8519e-05 prot_Q9NRZ7 [extracellular] + pmet_HMR_0158 [mitochondria] => butyryl-CoA [cytosol] + L-carnitine [mitochondria]
   Genes: AGPAT3

2197. (No12)
   pmet_HMR_0158 [mitochondria] + 5.0413e-07 prot_O00400 [extracellular] => butyryl-CoA [cytosol] + L-carnitine [mitochondria]
   Genes: SLC33A1

2198. (No13)
   1.8519e-05 prot_Q9H5J4 [extracellular] + pmet_HMR_0158 [mitochondria] => butyryl-CoA [cytosol] + L-carnitine [mitochondria]
   Genes: ELOVL6

2199. (No14)
   1.8519e-05 prot_Q56NI9 [extracellular] + pmet_HMR_0158 [mitochondria] => butyryl-CoA [cytosol] + L-carnitine [mitochondria]
   Genes: ESCO2

2200. (No15)
   0.00038389 prot_Q643R3 [extracellular] + pmet_HMR_0158 [mitochondria] => butyryl-CoA [cytosol] + L-carnitine [mitochondria]
   Genes: LPCAT4

2201. (No16)
   2.0966e-06 prot_O43820 [extracellular] + pmet_HMR_0158 [mitochondria] => butyryl-CoA [cytosol] + L-carnitine [mitochondria]
   Genes: HYAL3

2202. HMR_3026
   L-carnitine [cytosol] => L-carnitine [peroxisome]
   Genes: SLC22A5

2203. (reversible)
   L-carnitine [peroxisome] => L-carnitine [cytosol]
   Genes: SLC22A5

2204. HMR_2777
   L-carnitine [cytosol] => L-carnitine [endoplasmic reticulum]
   Genes: SLC22A5

2205. (reversible)
   L-carnitine [endoplasmic reticulum] => L-carnitine [cytosol]
   Genes: SLC22A5

2206. L-Carnitine Outward Transport (H+ Antiport)
   H+ [extracellular] + L-carnitine [cytosol] => H+ [cytosol] + L-carnitine [extracellular]
   Genes: SLC22A4

2207. (reversible)
   L-carnitine [extracellular] => L-carnitine [cytosol]
   Genes: SLC22A4 or SLC22A5

2208. Transport of Hexadecenoate (N-C16:1) via Carnitine Antiport, Mitochondrial (reversible), EC 2.7.1.91
   L-carnitine [cytosol] + palmitolate [mitochondria] => L-carnitine [mitochondria] + palmitolate [cytosol]

2209. Esterification of Butyrylcoa to Butyrylcarnitine for Transport (No1)
   butyryl-CoA [peroxisome] + L-carnitine [peroxisome] + 0.00075689 prot_Q9UKG9 [extracellular] => CoA [peroxisome] + O-butanoylcarnitine [peroxisome]
   Genes: CROT

2210. Transport of Bytyrylcarnitine from Peroxisomes
   O-butanoylcarnitine [peroxisome] => O-butanoylcarnitine [cytosol]
   Genes: SLC25A20

2211. Transport of Bytyrylcarnitine into Mitochondrial Matrix
   O-butanoylcarnitine [cytosol] => O-butanoylcarnitine [mitochondria]
   Genes: SLC25A20

2212. Transport of Bytyrylcarnitine into Mitochondrial Matrix (reversible)
   O-butanoylcarnitine [mitochondria] => O-butanoylcarnitine [cytosol]
   Genes: SLC25A20

2213. Transport of Bytyrylcarnitine from Peroxisomes (reversible)
   O-butanoylcarnitine [cytosol] => O-butanoylcarnitine [peroxisome]
   Genes: SLC25A20

2214. Esterification of Butyrylcoa to Butyrylcarnitine for Transport (reversible) (No1)
   CoA [peroxisome] + O-butanoylcarnitine [peroxisome] + 0.00075689 prot_Q9UKG9 [extracellular] => butyryl-CoA [peroxisome] + L-carnitine [peroxisome]
   Genes: CROT

2215. Esterification of Of Hexanoylcoa for Transport into Cytosol (No1)
   hexanoyl-CoA [peroxisome] + L-carnitine [peroxisome] + 0.00075689 prot_Q9UKG9 [extracellular] => CoA [peroxisome] + Hexanoyl Carnitine [peroxisome]
   Genes: CROT

2216. Transport of Hexanoylcarnitine into Cytosol
   Hexanoyl Carnitine [peroxisome] => Hexanoyl Carnitine [cytosol]
   Genes: SLC25A20

2217. Transport of Hexanoylcarnitine into Cytosol (reversible)
   Hexanoyl Carnitine [cytosol] => Hexanoyl Carnitine [peroxisome]
   Genes: SLC25A20

2218. Esterification of Of Hexanoylcoa for Transport into Cytosol (reversible) (No1)
   CoA [peroxisome] + Hexanoyl Carnitine [peroxisome] + 0.00075689 prot_Q9UKG9 [extracellular] => hexanoyl-CoA [peroxisome] + L-carnitine [peroxisome]
   Genes: CROT

2219. (reversible) (No2)
   1.8519e-05 prot_Q9NRZ5 [extracellular] + pmet_HMR_0158_REV [cytosol] => butyryl-CoA [mitochondria] + L-carnitine [cytosol]
   Genes: AGPAT4

2220. (reversible) (No3)
   5.0413e-07 prot_Q16635 [extracellular] + pmet_HMR_0158_REV [cytosol] => butyryl-CoA [mitochondria] + L-carnitine [cytosol]
   Genes: TAFAZZIN

2221. (reversible) (No4)
   0.00038389 prot_Q6P1A2 [extracellular] + pmet_HMR_0158_REV [cytosol] => butyryl-CoA [mitochondria] + L-carnitine [cytosol]
   Genes: LPCAT3

2222. (reversible) (No5)
   1.8519e-05 prot_Q92604 [extracellular] + pmet_HMR_0158_REV [cytosol] => butyryl-CoA [mitochondria] + L-carnitine [cytosol]
   Genes: LPGAT1

2223. (reversible) (No6)
   1.8519e-05 prot_Q96N66 [extracellular] + pmet_HMR_0158_REV [cytosol] => butyryl-CoA [mitochondria] + L-carnitine [cytosol]
   Genes: MBOAT7

2224. (reversible) (No7)
   1.8519e-05 prot_Q5FWF5 [extracellular] + pmet_HMR_0158_REV [cytosol] => butyryl-CoA [mitochondria] + L-carnitine [cytosol]
   Genes: ESCO1

2225. (reversible) (No8)
   1.8519e-05 prot_Q6ZWT7 [extracellular] + pmet_HMR_0158_REV [cytosol] => butyryl-CoA [mitochondria] + L-carnitine [cytosol]
   Genes: MBOAT2

2226. (reversible) (No9)
   7.0146e-07 prot_P00533 [extracellular] + pmet_HMR_0158_REV [cytosol] => butyryl-CoA [mitochondria] + L-carnitine [cytosol]
   Genes: EGFR

2227. (reversible) (No10)
   5.0413e-07 prot_Q9NWU1 [extracellular] + pmet_HMR_0158_REV [cytosol] => butyryl-CoA [mitochondria] + L-carnitine [cytosol]
   Genes: OXSM

2228. (reversible) (No11)
   1.8519e-05 prot_Q9NRZ7 [extracellular] + pmet_HMR_0158_REV [cytosol] => butyryl-CoA [mitochondria] + L-carnitine [cytosol]
   Genes: AGPAT3

2229. (reversible) (No12)
   5.0413e-07 prot_O00400 [extracellular] + pmet_HMR_0158_REV [cytosol] => butyryl-CoA [mitochondria] + L-carnitine [cytosol]
   Genes: SLC33A1

2230. (reversible) (No13)
   1.8519e-05 prot_Q9H5J4 [extracellular] + pmet_HMR_0158_REV [cytosol] => butyryl-CoA [mitochondria] + L-carnitine [cytosol]
   Genes: ELOVL6

2231. (reversible) (No14)
   1.8519e-05 prot_Q56NI9 [extracellular] + pmet_HMR_0158_REV [cytosol] => butyryl-CoA [mitochondria] + L-carnitine [cytosol]
   Genes: ESCO2

2232. (reversible) (No15)
   0.00038389 prot_Q643R3 [extracellular] + pmet_HMR_0158_REV [cytosol] => butyryl-CoA [mitochondria] + L-carnitine [cytosol]
   Genes: LPCAT4

2233. (reversible) (No16)
   2.0966e-06 prot_O43820 [extracellular] + pmet_HMR_0158_REV [cytosol] => butyryl-CoA [mitochondria] + L-carnitine [cytosol]
   Genes: HYAL3

2234. (No2)
   4.6296e-05 prot_Q6PCB7 [extracellular] + pmet_HMR_0225 [extracellular] => palmitolate [cytosol]
   Genes: SLC27A1

2235. (No3)
   4.6296e-05 prot_P16671 [extracellular] + pmet_HMR_0225 [extracellular] => palmitolate [cytosol]
   Genes: CD36

2236. (No4)
   4.6296e-05 prot_Q5K4L6 [extracellular] + pmet_HMR_0225 [extracellular] => palmitolate [cytosol]
   Genes: SLC27A3

2237. (No5)
   4.6296e-05 prot_Q01469 [extracellular] + pmet_HMR_0225 [extracellular] => palmitolate [cytosol]
   Genes: FABP5

2238. (No6)
   4.6296e-05 prot_Q6P1M0 [extracellular] + pmet_HMR_0225 [extracellular] => palmitolate [cytosol]
   Genes: SLC27A4

2239. (No7)
   4.6296e-05 prot_P51161 [extracellular] + pmet_HMR_0225 [extracellular] => palmitolate [cytosol]
   Genes: FABP6

2240. HMR 0239
   ATP [cytosol] + H2O [cytosol] + margaric acid [cytosol] => ADP [cytosol] + margaric acid [extracellular] + Pi [cytosol]
   Genes: ABCA1

2241. (arm)
   margaric acid => pmet_HMR_0236  (extracellular)
   Genes: FABP3 or SLC27A1 or CD36 or SLC27A3 or FABP5 or SLC27A4 or FABP6

2242. (No1)
   4.6296e-05 prot_P05413 [extracellular] + pmet_HMR_0236 [extracellular] => margaric acid [cytosol]
   Genes: FABP3

2243. (No2)
   4.6296e-05 prot_Q6PCB7 [extracellular] + pmet_HMR_0236 [extracellular] => margaric acid [cytosol]
   Genes: SLC27A1

2244. (No3)
   4.6296e-05 prot_P16671 [extracellular] + pmet_HMR_0236 [extracellular] => margaric acid [cytosol]
   Genes: CD36

2245. (No4)
   4.6296e-05 prot_Q5K4L6 [extracellular] + pmet_HMR_0236 [extracellular] => margaric acid [cytosol]
   Genes: SLC27A3

2246. (No5)
   4.6296e-05 prot_Q01469 [extracellular] + pmet_HMR_0236 [extracellular] => margaric acid [cytosol]
   Genes: FABP5

2247. (No6)
   4.6296e-05 prot_Q6P1M0 [extracellular] + pmet_HMR_0236 [extracellular] => margaric acid [cytosol]
   Genes: SLC27A4

2248. (No7)
   4.6296e-05 prot_P51161 [extracellular] + pmet_HMR_0236 [extracellular] => margaric acid [cytosol]
   Genes: FABP6

2249. HMR 0253
   ATP [cytosol] + H2O [cytosol] + stearate [cytosol] => ADP [cytosol] + Pi [cytosol] + stearate [extracellular]
   Genes: ABCA1

2250. (arm)
   stearate => pmet_HMR_0248  (extracellular)
   Genes: FABP3 or SLC27A1 or CD36 or SLC27A3 or FABP5 or SLC27A4 or FABP6

2251. (No1)
   0.0044803 prot_P05413 [extracellular] + pmet_HMR_0248 [extracellular] => stearate [cytosol]
   Genes: FABP3

2252. (No2)
   0.0044803 prot_Q6PCB7 [extracellular] + pmet_HMR_0248 [extracellular] => stearate [cytosol]
   Genes: SLC27A1

2253. (No3)
   0.0044803 prot_P16671 [extracellular] + pmet_HMR_0248 [extracellular] => stearate [cytosol]
   Genes: CD36

2254. (No4)
   0.0044803 prot_Q5K4L6 [extracellular] + pmet_HMR_0248 [extracellular] => stearate [cytosol]
   Genes: SLC27A3

2255. (No5)
   0.0044803 prot_Q01469 [extracellular] + pmet_HMR_0248 [extracellular] => stearate [cytosol]
   Genes: FABP5

2256. (No6)
   0.0044803 prot_Q6P1M0 [extracellular] + pmet_HMR_0248 [extracellular] => stearate [cytosol]
   Genes: SLC27A4

2257. (No7)
   0.0044803 prot_P51161 [extracellular] + pmet_HMR_0248 [extracellular] => stearate [cytosol]
   Genes: FABP6

2258. (arm)
   Na+ + stearate => pmet_HMR_8941  (extracellular)
   Genes: SLC27A1 or SLC27A3 or SLC27A4

2259. (No1)
   0.0044803 prot_Q6PCB7 [extracellular] + pmet_HMR_8941 [extracellular] => Na+ [cytosol] + stearate [cytosol]
   Genes: SLC27A1

2260. (No2)
   0.0044803 prot_Q5K4L6 [extracellular] + pmet_HMR_8941 [extracellular] => Na+ [cytosol] + stearate [cytosol]
   Genes: SLC27A3

2261. (No3)
   0.0044803 prot_Q6P1M0 [extracellular] + pmet_HMR_8941 [extracellular] => Na+ [cytosol] + stearate [cytosol]
   Genes: SLC27A4

2262. HMR_0265
   ATP [cytosol] + H2O [cytosol] + oleate [cytosol] => ADP [cytosol] + oleate [extracellular] + Pi [cytosol]
   Genes: ABCA1

2263. (arm)
   oleate => pmet_HMR_0262  (extracellular)
   Genes: FABP3 or SLC27A1 or CD36 or SLC27A3 or FABP5 or SLC27A4 or FABP6

2264. (No1)
   4.6296e-05 prot_P05413 [extracellular] + pmet_HMR_0262 [extracellular] => oleate [cytosol]
   Genes: FABP3

2265. ATP-Binding Cassette (ABC) Tcdb:3.A.1.211.1, EC 1.3.3.6
   ATP [cytosol] + H2O [cytosol] + oleate [cytosol] => ADP [cytosol] + H+ [cytosol] + oleate [extracellular] + Pi [cytosol]
   Genes: ABCA1

2266. (arm)
   Na+ + oleate => pmet_HMR_8940  (extracellular)
   Genes: SLC27A1 or SLC27A3 or SLC27A4

Subsystem: Transport reactions